Akkermansia (TobyL98/RP2_gutFBA): Galactose metabolism
Organism: Akkermansia muciniphila ATCC BAA-835
5 reactions and 13 genes.

1. UTP-glucose-1-phosphate uridylyltransferase (GALU)
   H+ + UTP + D-Glucose 1-phosphate <=> Diphosphate + UDPglucose  (cytosol)
   Genes: 349741.23.peg.2062

2. UDPglucose 4-epimerase (UDPG4E), EC 5.1.3.2
   UDPglucose <=> UDP-D-galactose(2-)  (cytosol)
   Genes: 349741.23.peg.37 or 349741.23.peg.1328

3. b-galactosidase (LACZ), EC 3.2.1.108, 3.2.1.23
   H2O + Lactose => D-glucose + D-Galactose  (cytosol)
   Genes: 349741.23.peg.974 or 349741.23.peg.1972 or 349741.23.peg.1968 or 349741.23.peg.344 or 349741.23.peg.1971 or 349741.23.peg.623 or 349741.23.peg.1974 or 349741.23.peg.1995 or 349741.23.peg.907

4. galactokinase (GALK)
   ATP + D-Galactose => H+ + ADP + (2R,3R,4S,5R,6R)-3,4,5-trihydroxy-6-(hydroxymethyl)oxan-2-yl phosphate  (cytosol)
   Genes: 349741.23.peg.1146

5. Tagatose-bisphosphate aldolase (TGBPA), EC 4.1.2.40
   D-Tagatose 1,6-biphosphate <=> Dihydroxyacetone phosphate + Glyceraldehyde 3-phosphate  (cytosol)